Pathway: RNA degradation - Paenarthrobacter sp. YJN-D
KEGG pathway payn03018
Organism: Paenarthrobacter sp. YJN-D (Prokaryotes > Bacteria > Actinomycetota > Paenarthrobacter)
Genes are placed on KEGG's reference pathway by orthology. The organism may not use every step.
Only part of this genome's gene assignments is listed here.
Class: Genetic Information Processing > Folding, sorting and degradation

The correct processing, quality control and turnover of cellular RNA molecules are critical to many aspects in the expression of genetic information. In eukaryotes, two major pathways of mRNA decay exist and both pathways are initiated by poly(A) shortening of the mRNA. In the 5' to 3' pathway, this is followed by decapping which then permits the 5' to 3' exonucleolytic degradation of transcripts. In the 3' to 5' pathway, the exosome, a large multisubunit complex, plays a key role. The exosome exists in archaeal cells, too. In bacteria, endoribonuclease E, a key enzyme involved in RNA decay and processing, organizes a protein complex called degradosome. RNase E or R interacts with the phosphate-dependent exoribonuclease polynucleotide phosphorylase, DEAD-box helicases, and additional factors in the RNA-degrading complex.

Genes:
HMI60_14490: RNA degradosome polyphosphate kinase [K00937; EC 2.7.4.1]
HMI60_11625: polyribonucleotide nucleotidyltransferase [K00962; EC 2.7.7.8]
eno (HMI60_10155): (GenBank) phosphopyruvate hydratase [K01689; EC 4.2.1.11]
rho (HMI60_12560): transcription termination factor Rho [K03628]
HMI60_07945: ATP-dependent DNA helicase RecQ [K03654; EC 5.6.2.4]
HMI60_08555: ATP-dependent DNA helicase RecQ [K03654; EC 5.6.2.4]
dnaK (HMI60_17325): molecular chaperone DnaK [K04043]
groL (HMI60_08780): (GenBank) chaperonin GroEL [K04077; EC 5.6.1.7]
groL (HMI60_13915): (GenBank) chaperonin GroEL [K04077; EC 5.6.1.7]
HMI60_14655: DEAD/DEAH box helicase [K05592; EC 5.6.2.7]
HMI60_04275: Rne/Rng family ribonuclease [K08300; EC 3.1.26.12]
HMI60_11710: ribonuclease J [K12574; EC 3.1.-.-]
ppk2 (HMI60_19675): (GenBank) polyphosphate kinase 2 [K22468; EC 2.7.4.34]
